A KEGG organism pathway
Organism: Brevibacillus sp. HD3.3A (Prokaryotes > Bacteria > Bacilli > Brevibacillus)
Projected from a reference pathway through KEGG orthologs, so not all of it need apply to this organism.
Only part of this genome's gene assignments is listed here.

[Reaction sequence 1]
Step 1: Glycine + Lipoylprotein <=> [Protein]-S8-aminomethyldihydrolipoyllysine + CO2 (R03425, EC 1.4.4.2). Catalysed by glycine cleavage system P protein (glycine dehydrogenase) subunit 1: gcvPA (HP435_07545), gcvPA (HP435_11920), gcvPA (HP435_27955).
Step 2: [Protein]-S8-aminomethyldihydrolipoyllysine + Tetrahydrofolate <=> Dihydrolipoylprotein + 5,10-Methylenetetrahydrofolate + Ammonia (R04125, EC 2.1.2.10). Catalysed by glycine cleavage system T protein (aminomethyltransferase): gcvT (HP435_07535), gcvT (HP435_11915).
Step 3: Dihydrolipoylprotein => Lipoylprotein. Dihydrolipoylprotein + NAD+ <=> Lipoylprotein + NADH + H+ (R03815, EC 1.8.1.4). Catalysed by dihydrolipoyl dehydrogenase: lpdA (HP435_07515), lpdA (HP435_12250), lpdA (HP435_15400), lpdA (HP435_16140), lpdA (HP435_28100).
Step 4: From the substrate of step 2: Glycine + Tetrahydrofolate => Ammonia + 5,10-Methylenetetrahydrofolate. Glycine + Tetrahydrofolate + NAD+ <=> 5,10-Methylenetetrahydrofolate + Ammonia + CO2 + NADH + H+ (R01221, EC 1.4.1.27). Catalysed by glycine cleavage system P protein (glycine dehydrogenase) subunit 1: gcvPA; dihydrolipoyl dehydrogenase: lpdA; glycine cleavage system T protein (aminomethyltransferase): gcvT; glycine cleavage system H protein: gcvH (HP435_07540), gcvH (HP435_23775).

[Reaction sequence 2 (genes listed for only part of it)]
Step 1: Betaine => N,N-Dimethylglycine. Reaction R13016.
Step 2: N,N-Dimethylglycine => Sarcosine. Reaction R01564 or R01565 or R13028.
Step 3: Sarcosine => Glycine. Sarcosine + H2O + Oxygen <=> Glycine + Formaldehyde + Hydrogen peroxide (R00610, EC 1.5.3.1). Catalysed by sarcosine oxidase: solA (HP435_04545).
Step 4: Glycine <=> L-Serine. 5,10-Methylenetetrahydrofolate + Glycine + H2O <=> Tetrahydrofolate + L-Serine (R00945, EC 2.1.2.1). Catalysed by glycine hydroxymethyltransferase: HP435_07520.
Step 5: L-Serine => Pyruvate. L-Serine <=> Pyruvate + Ammonia (R00220, EC 4.3.1.19). Catalysed by threonine dehydratase: ilvA (HP435_05060).

[Further reactions]
L-Homoserine => O-Phospho-L-homoserine. ATP + L-Homoserine <=> ADP + O-Phospho-L-homoserine (R01771, EC 2.7.1.39). Catalysed by homoserine kinase: thrB (HP435_09795).
O-Phospho-L-homoserine => L-Threonine. O-Phospho-L-homoserine + H2O <=> L-Threonine + Orthophosphate (R01466, EC 4.2.3.1). Catalysed by threonine synthase: thrC (HP435_09790).
3-Phospho-D-glycerate <=> 3-Phosphonooxypyruvate. 3-Phospho-D-glycerate + NAD+ <=> 3-Phosphonooxypyruvate + NADH + H+ (R01513, EC 1.1.1.95). Catalysed by D-3-phosphoglycerate dehydrogenase / 2-oxoglutarate reductase: HP435_11780, serA (HP435_12540).
L-Threonine <=> Glycine. L-Threonine <=> Glycine + Acetaldehyde (R00751, EC 4.1.2.48). Catalysed by threonine aldolase: ltaE (HP435_16175).
Glycine <=> L-Allothreonine. L-Allothreonine <=> Glycine + Acetaldehyde (R06171, EC 4.1.2.48). Catalysed by threonine aldolase: ltaE.
L-Threonine => 2-Oxobutanoate. L-Threonine <=> 2-Oxobutanoate + Ammonia (R00996, EC 4.3.1.19). Catalysed by threonine dehydratase: ilvA.
L-Serine => Phosphatidylserine. CDP-diacylglycerol + L-Serine <=> CMP + Phosphatidylserine (R01800, EC 2.7.8.8). Catalysed by CDP-diacylglycerol---serine O-phosphatidyltransferase: pssA (HP435_01345).
L-Serine => L-Tryptophan. L-Serine + Indoleglycerol phosphate <=> L-Tryptophan + D-Glyceraldehyde 3-phosphate + H2O (R02722, EC 4.2.1.20). Catalysed by tryptophan synthase alpha chain: trpA (HP435_12840).
2-Phospho-D-glycerate <=> 3-Phospho-D-glycerate (R01518, EC 5.4.2.11, 5.4.2.12). Catalysed by 2,3-bisphosphoglycerate-dependent phosphoglycerate mutase: HP435_25940; 2,3-bisphosphoglycerate-independent phosphoglycerate mutase: gpmI (HP435_25640).

Name of this pathway: Glycine, serine and threonine metabolism - Brevibacillus sp. HD3.3A
KEGG pathway breh00260
Class: Metabolism > Amino acid metabolism
